Reactions with no subsystem in Bacillus cereus (strain AH820) (part 7 of 76)
Subsystem of Path2Models BMID000000140499, a genome-scale metabolic model of Bacillus cereus (strain AH820). It holds 771 reactions and 20000 genes.

reaction | equation | compartment | EC | gene rule | PMID
(continued) or MetaCyc_GHSL_2_MONOMER_2695 or MetaCyc_GHSL_2_MONOMER_2696 or MetaCyc_GHSL_2_MONOMER_2697 or MetaCyc_GHSL_2_MONOMER_2698 or MetaCyc_GHSL_2_MONOMER_2699 or MetaCyc_GHSL_2_MONOMER_2700 or MetaCyc_GHSL_2_MONOMER_2701 or MetaCyc_GHSL_2_MONOMER_2702 or MetaCyc_GHSL_2_MONOMER_2703 or MetaCyc_GHSL_2_MONOMER_2704 or MetaCyc_GHSL_2_MONOMER_2705 or MetaCyc_GHSL_2_MONOMER_2706 or MetaCyc_GHSL_2_MONOMER_2707 or MetaCyc_GHSL_2_MONOMER_2708 or MetaCyc_GHSL_2_MONOMER_2709 or MetaCyc_GHSL_2_MONOMER_2710 or MetaCyc_GHSL_2_MONOMER_2711 or MetaCyc_GHSL_2_MONOMER_2712 or MetaCyc_GHSL_2_MONOMER_2713 or MetaCyc_GHSL_2_MONOMER_2714 or MetaCyc_GHSL_2_MONOMER_2715 or MetaCyc_GHSL_2_MONOMER_2716 or MetaCyc_GHSL_2_MONOMER_2717 or MetaCyc_GHSL_2_MONOMER_2718 or MetaCyc_GHSL_2_MONOMER_2719 or MetaCyc_GHSL_2_MONOMER_2720 or MetaCyc_GHSL_2_MONOMER_2721 or MetaCyc_GHSL_2_MONOMER_2722 or MetaCyc_GHSL_2_MONOMER_2723 or MetaCyc_GHSL_2_MONOMER_2724 or MetaCyc_GHSL_2_MONOMER_2725 or MetaCyc_GHSL_2_MONOMER_2726 or MetaCyc_GHSL_2_MONOMER_2727 or MetaCyc_GHSL_2_MONOMER_2728 or MetaCyc_GHSL_2_MONOMER_2729 or MetaCyc_GHSL_2_MONOMER_2730 or MetaCyc_GHSL_2_MONOMER_2731 or MetaCyc_GHSL_2_MONOMER_2732 or MetaCyc_GHSL_2_MONOMER_2733 or MetaCyc_GHSL_2_MONOMER_2734 or MetaCyc_GHSL_2_MONOMER_2735 or MetaCyc_GHSL_2_MONOMER_2736 or MetaCyc_GHSL_2_MONOMER_2737 or MetaCyc_GHSL_2_MONOMER_2738 or MetaCyc_GHSL_2_MONOMER_2739 or MetaCyc_GHSL_2_MONOMER_2740 or MetaCyc_GHSL_2_MONOMER_2741 or MetaCyc_GHSL_2_MONOMER_2742 or MetaCyc_GHSL_2_MONOMER_2743 or MetaCyc_GHSL_2_MONOMER_2744 or MetaCyc_GHSL_2_MONOMER_2745 or MetaCyc_GHSL_2_MONOMER_2746 or MetaCyc_GHSL_2_MONOMER_2747 or MetaCyc_GHSL_2_MONOMER_2748 or MetaCyc_GHSL_2_MONOMER_2749 or MetaCyc_GHSL_2_MONOMER_2750 or MetaCyc_GHSL_2_MONOMER_2751 or MetaCyc_GHSL_2_MONOMER_2752 or MetaCyc_GHSL_2_MONOMER_2753 or MetaCyc_GHSL_2_MONOMER_2754 or MetaCyc_GHSL_2_MONOMER_2755 or MetaCyc_GHSL_2_MONOMER_2756 or MetaCyc_GHSL_2_MONOMER_2757 or MetaCyc_GHSL_2_MONOMER_2758 or MetaCyc_GHSL_2_MONOMER_2759 or MetaCyc_GHSL_2_MONOMER_2760 or MetaCyc_GHSL_2_MONOMER_2761 or MetaCyc_GHSL_2_MONOMER_2762 or MetaCyc_GHSL_2_MONOMER_2763 or MetaCyc_GHSL_2_MONOMER_2764 or MetaCyc_GHSL_2_MONOMER_2765 or MetaCyc_GHSL_2_MONOMER_2766 or MetaCyc_GHSL_2_MONOMER_2767 or MetaCyc_GHSL_2_MONOMER_2768 or MetaCyc_GHSL_2_MONOMER_2769 or MetaCyc_GHSL_2_MONOMER_2770 or MetaCyc_GHSL_2_MONOMER_2771 or MetaCyc_GHSL_2_MONOMER_2772 or MetaCyc_GHSL_2_MONOMER_2773 or MetaCyc_GHSL_2_MONOMER_2774 or MetaCyc_GHSL_2_MONOMER_2775 or MetaCyc_GHSL_2_MONOMER_2776 or MetaCyc_GHSL_2_MONOMER_2777 or MetaCyc_GHSL_2_MONOMER_2778 or MetaCyc_GHSL_2_MONOMER_2779 or MetaCyc_GHSL_2_MONOMER_2780 or MetaCyc_GHSL_2_MONOMER_2781 or MetaCyc_GHSL_2_MONOMER_2782 or MetaCyc_GHSL_2_MONOMER_2783 or MetaCyc_GHSL_2_MONOMER_2784 or MetaCyc_GHSL_2_MONOMER_2785 or MetaCyc_GHSL_2_MONOMER_2786 or MetaCyc_GHSL_2_MONOMER_2787 or MetaCyc_GHSL_2_MONOMER_2788 or MetaCyc_GHSL_2_MONOMER_2789 or MetaCyc_GHSL_2_MONOMER_2790 or MetaCyc_GHSL_2_MONOMER_2791 or MetaCyc_GHSL_2_MONOMER_2792 or MetaCyc_GHSL_2_MONOMER_2793 or MetaCyc_GHSL_2_MONOMER_2794 or MetaCyc_GHSL_2_MONOMER_2795 or MetaCyc_GHSL_2_MONOMER_2796 or MetaCyc_GHSL_2_MONOMER_2797 or MetaCyc_GHSL_2_MONOMER_2798 or MetaCyc_GHSL_2_MONOMER_2799 or MetaCyc_GHSL_2_MONOMER_2800 or MetaCyc_GHSL_2_MONOMER_2801 or MetaCyc_GHSL_2_MONOMER_2802 or MetaCyc_GHSL_2_MONOMER_2803 or MetaCyc_GHSL_2_MONOMER_2804 or MetaCyc_GHSL_2_MONOMER_2805 or MetaCyc_GHSL_2_MONOMER_2806 or MetaCyc_GHSL_2_MONOMER_2807 or MetaCyc_GHSL_2_MONOMER_2808 or MetaCyc_GHSL_2_MONOMER_2809 or MetaCyc_GHSL_2_MONOMER_2810 or MetaCyc_GHSL_2_MONOMER_2811 or MetaCyc_GHSL_2_MONOMER_2812 or MetaCyc_GHSL_2_MONOMER_2813 or MetaCyc_GHSL_2_MONOMER_2814 or MetaCyc_GHSL_2_MONOMER_2815 or MetaCyc_GHSL_2_MONOMER_2816 or MetaCyc_GHSL_2_MONOMER_2817 or MetaCyc_GHSL_2_MONOMER_2818 or MetaCyc_GHSL_2_MONOMER_2819 or MetaCyc_GHSL_2_MONOMER_2820 or MetaCyc_GHSL_2_MONOMER_2821 or MetaCyc_GHSL_2_MONOMER_2822 or MetaCyc_GHSL_2_MONOMER_2823 or MetaCyc_GHSL_2_MONOMER_2824 or MetaCyc_GHSL_2_MONOMER_2825 or MetaCyc_GHSL_2_MONOMER_2826 or MetaCyc_GHSL_2_MONOMER_2827 or MetaCyc_GHSL_2_MONOMER_2828 or MetaCyc_GHSL_2_MONOMER_2829 or MetaCyc_GHSL_2_MONOMER_2830 or MetaCyc_GHSL_2_MONOMER_2831 or MetaCyc_GHSL_2_MONOMER_2832 or MetaCyc_GHSL_2_MONOMER_2833 or MetaCyc_GHSL_2_MONOMER_2834 or MetaCyc_GHSL_2_MONOMER_2835 or MetaCyc_GHSL_2_MONOMER_2836 or MetaCyc_GHSL_2_MONOMER_2837 or MetaCyc_GHSL_2_MONOMER_2838 or MetaCyc_GHSL_2_MONOMER_2839 or MetaCyc_GHSL_2_MONOMER_2840 or MetaCyc_GHSL_2_MONOMER_2841 or MetaCyc_GHSL_2_MONOMER_2842 or MetaCyc_GHSL_2_MONOMER_2843 or MetaCyc_GHSL_2_MONOMER_2844 or MetaCyc_GHSL_2_MONOMER_2845 or MetaCyc_GHSL_2_MONOMER_2846 or MetaCyc_GHSL_2_MONOMER_2847 or MetaCyc_GHSL_2_MONOMER_2848 or MetaCyc_GHSL_2_MONOMER_2849 or MetaCyc_GHSL_2_MONOMER_2850 or MetaCyc_GHSL_2_MONOMER_2851 or MetaCyc_GHSL_2_MONOMER_2852 or MetaCyc_GHSL_2_MONOMER_2853 or MetaCyc_GHSL_2_MONOMER_2854 or MetaCyc_GHSL_2_MONOMER_2855 or MetaCyc_GHSL_2_MONOMER_2856 or MetaCyc_GHSL_2_MONOMER_2857 or MetaCyc_GHSL_2_MONOMER_2858 or MetaCyc_GHSL_2_MONOMER_2859 or MetaCyc_GHSL_2_MONOMER_2860 or MetaCyc_GHSL_2_MONOMER_2861 or MetaCyc_GHSL_2_MONOMER_2862 or MetaCyc_GHSL_2_MONOMER_2863 or MetaCyc_GHSL_2_MONOMER_2864 or MetaCyc_GHSL_2_MONOMER_2865 or MetaCyc_GHSL_2_MONOMER_2866 or MetaCyc_GHSL_2_MONOMER_2867 or MetaCyc_GHSL_2_MONOMER_2868 or MetaCyc_GHSL_2_MONOMER_2869 or MetaCyc_GHSL_2_MONOMER_2870 or MetaCyc_GHSL_2_MONOMER_2871 or MetaCyc_GHSL_2_MONOMER_2872 or MetaCyc_GHSL_2_MONOMER_2873 or MetaCyc_GHSL_2_MONOMER_2874 or MetaCyc_GHSL_2_MONOMER_2875 or MetaCyc_GHSL_2_MONOMER_2876 or MetaCyc_GHSL_2_MONOMER_2877 or MetaCyc_GHSL_2_MONOMER_2878 or MetaCyc_GHSL_2_MONOMER_2879 or MetaCyc_GHSL_2_MONOMER_2880 or MetaCyc_GHSL_2_MONOMER_2881 or MetaCyc_GHSL_2_MONOMER_2882 or MetaCyc_GHSL_2_MONOMER_2883 or MetaCyc_GHSL_2_MONOMER_2884 or MetaCyc_GHSL_2_MONOMER_2885 or MetaCyc_GHSL_2_MONOMER_2886 or MetaCyc_GHSL_2_MONOMER_2887 or MetaCyc_GHSL_2_MONOMER_2888 or MetaCyc_GHSL_2_MONOMER_2889 or MetaCyc_GHSL_2_MONOMER_2890 or MetaCyc_GHSL_2_MONOMER_2891 or MetaCyc_GHSL_2_MONOMER_2892 or MetaCyc_GHSL_2_MONOMER_2893 or MetaCyc_GHSL_2_MONOMER_2894 or MetaCyc_GHSL_2_MONOMER_2895 or MetaCyc_GHSL_2_MONOMER_2896 or MetaCyc_GHSL_2_MONOMER_2897 or MetaCyc_GHSL_2_MONOMER_2898 or MetaCyc_GHSL_2_MONOMER_2899 or MetaCyc_GHSL_2_MONOMER_2900 or MetaCyc_GHSL_2_MONOMER_2901 or MetaCyc_GHSL_2_MONOMER_2902 or MetaCyc_GHSL_2_MONOMER_2903 or MetaCyc_GHSL_2_MONOMER_2904 or MetaCyc_GHSL_2_MONOMER_2905 or MetaCyc_GHSL_2_MONOMER_2906 or MetaCyc_GHSL_2_MONOMER_2907 or MetaCyc_GHSL_2_MONOMER_2908 or MetaCyc_GHSL_2_MONOMER_2909 or MetaCyc_GHSL_2_MONOMER_2910 or MetaCyc_GHSL_2_MONOMER_2911 or MetaCyc_GHSL_2_MONOMER_2912 or MetaCyc_GHSL_2_MONOMER_2913 or MetaCyc_GHSL_2_MONOMER_2914 or MetaCyc_GHSL_2_MONOMER_2915 or MetaCyc_GHSL_2_MONOMER_2916 or MetaCyc_GHSL_2_MONOMER_2917 or MetaCyc_GHSL_2_MONOMER_2918 or MetaCyc_GHSL_2_MONOMER_2919 or MetaCyc_GHSL_2_MONOMER_2920 or MetaCyc_GHSL_2_MONOMER_2921 or MetaCyc_GHSL_2_MONOMER_2922 or MetaCyc_GHSL_2_MONOMER_2923 or MetaCyc_GHSL_2_MONOMER_2924 or MetaCyc_GHSL_2_MONOMER_2925 or MetaCyc_GHSL_2_MONOMER_2926 or MetaCyc_GHSL_2_MONOMER_2927 or MetaCyc_GHSL_2_MONOMER_2928 or MetaCyc_GHSL_2_MONOMER_2929 or MetaCyc_GHSL_2_MONOMER_2930 or MetaCyc_GHSL_2_MONOMER_2931 or MetaCyc_GHSL_2_MONOMER_2932 or MetaCyc_GHSL_2_MONOMER_2933 or MetaCyc_GHSL_2_MONOMER_2934 or MetaCyc_GHSL_2_MONOMER_2935 or MetaCyc_GHSL_2_MONOMER_2936 or MetaCyc_GHSL_2_MONOMER_2937 or MetaCyc_GHSL_2_MONOMER_2938 or MetaCyc_GHSL_2_MONOMER_2939 or MetaCyc_GHSL_2_MONOMER_2940 or MetaCyc_GHSL_2_MONOMER_2941 or MetaCyc_GHSL_2_MONOMER_2942 or MetaCyc_GHSL_2_MONOMER_2943 or MetaCyc_GHSL_2_MONOMER_2944 or MetaCyc_GHSL_2_MONOMER_2945 or MetaCyc_GHSL_2_MONOMER_2946 or MetaCyc_GHSL_2_MONOMER_2947 or MetaCyc_GHSL_2_MONOMER_2948 or MetaCyc_GHSL_2_MONOMER_2949 or MetaCyc_GHSL_2_MONOMER_2950 or MetaCyc_GHSL_2_MONOMER_2951 or MetaCyc_GHSL_2_MONOMER_2952 or MetaCyc_GHSL_2_MONOMER_2953 or MetaCyc_GHSL_2_MONOMER_2954 or MetaCyc_GHSL_2_MONOMER_2955 or MetaCyc_GHSL_2_MONOMER_2956 or MetaCyc_GHSL_2_MONOMER_2957 or MetaCyc_GHSL_2_MONOMER_2958 or MetaCyc_GHSL_2_MONOMER_2959 or MetaCyc_GHSL_2_MONOMER_2960 or MetaCyc_GHSL_2_MONOMER_2961 or MetaCyc_GHSL_2_MONOMER_2962 or MetaCyc_GHSL_2_MONOMER_2963 or MetaCyc_GHSL_2_MONOMER_2964 or MetaCyc_GHSL_2_MONOMER_2965 or MetaCyc_GHSL_2_MONOMER_2966 or MetaCyc_GHSL_2_MONOMER_2967 or MetaCyc_GHSL_2_MONOMER_2968 or MetaCyc_GHSL_2_MONOMER_2969 or MetaCyc_GHSL_2_MONOMER_2970 or MetaCyc_GHSL_2_MONOMER_2971 or MetaCyc_GHSL_2_MONOMER_2972 or MetaCyc_GHSL_2_MONOMER_2973 or MetaCyc_GHSL_2_MONOMER_2974 or MetaCyc_GHSL_2_MONOMER_2975 or MetaCyc_GHSL_2_MONOMER_2976 or MetaCyc_GHSL_2_MONOMER_2977 or MetaCyc_GHSL_2_MONOMER_2978 or MetaCyc_GHSL_2_MONOMER_2979 or MetaCyc_GHSL_2_MONOMER_2980 or MetaCyc_GHSL_2_MONOMER_2981 or MetaCyc_GHSL_2_MONOMER_2982 or MetaCyc_GHSL_2_MONOMER_2983 or MetaCyc_GHSL_2_MONOMER_2984 or MetaCyc_GHSL_2_MONOMER_2985 or MetaCyc_GHSL_2_MONOMER_2986 or MetaCyc_GHSL_2_MONOMER_2987 or MetaCyc_GHSL_2_MONOMER_2988 or MetaCyc_GHSL_2_MONOMER_2989 or MetaCyc_GHSL_2_MONOMER_2990 or MetaCyc_GHSL_2_MONOMER_2991 or MetaCyc_GHSL_2_MONOMER_2992 or MetaCyc_GHSL_2_MONOMER_2993 or MetaCyc_GHSL_2_MONOMER_2994 or MetaCyc_GHSL_2_MONOMER_2995 or MetaCyc_GHSL_2_MONOMER_2996 or MetaCyc_GHSL_2_MONOMER_2997 or MetaCyc_GHSL_2_MONOMER_2998 or MetaCyc_GHSL_2_MONOMER_2999 or MetaCyc_GHSL_2_MONOMER_3000 or MetaCyc_GHSL_2_MONOMER_3001 or MetaCyc_GHSL_2_MONOMER_3002 or MetaCyc_GHSL_2_MONOMER_3003 or MetaCyc_GHSL_2_MONOMER_3004 or MetaCyc_GHSL_2_MONOMER_3005 or MetaCyc_GHSL_2_MONOMER_3006 or MetaCyc_GHSL_2_MONOMER_3007 or MetaCyc_GHSL_2_MONOMER_3008 or MetaCyc_GHSL_2_MONOMER_3009 or MetaCyc_GHSL_2_MONOMER_3010 or MetaCyc_GHSL_2_MONOMER_3011 or MetaCyc_GHSL_2_MONOMER_3012 or MetaCyc_GHSL_2_MONOMER_3013 or MetaCyc_GHSL_2_MONOMER_3014 or MetaCyc_GHSL_2_MONOMER_3015 or MetaCyc_GHSL_2_MONOMER_3016 or MetaCyc_GHSL_2_MONOMER_3017 or MetaCyc_GHSL_2_MONOMER_3018 or MetaCyc_GHSL_2_MONOMER_3019 or MetaCyc_GHSL_2_MONOMER_3020 or MetaCyc_GHSL_2_MONOMER_3021 or MetaCyc_GHSL_2_MONOMER_3022 or MetaCyc_GHSL_2_MONOMER_3023 or MetaCyc_GHSL_2_MONOMER_3024 or MetaCyc_GHSL_2_MONOMER_3025 or MetaCyc_GHSL_2_MONOMER_3026 or MetaCyc_GHSL_2_MONOMER_3027 or MetaCyc_GHSL_2_MONOMER_3028 or MetaCyc_GHSL_2_MONOMER_3029 or MetaCyc_GHSL_2_MONOMER_3030 or MetaCyc_GHSL_2_MONOMER_3031 or MetaCyc_GHSL_2_MONOMER_3032 or MetaCyc_GHSL_2_MONOMER_3033 or MetaCyc_GHSL_2_MONOMER_3034 or MetaCyc_GHSL_2_MONOMER_3035 or MetaCyc_GHSL_2_MONOMER_3036 or MetaCyc_GHSL_2_MONOMER_3037 or MetaCyc_GHSL_2_MONOMER_3038 or MetaCyc_GHSL_2_MONOMER_3039 or MetaCyc_GHSL_2_MONOMER_3040 or MetaCyc_GHSL_2_MONOMER_3041 or MetaCyc_GHSL_2_MONOMER_3042 or MetaCyc_GHSL_2_MONOMER_3043 or MetaCyc_GHSL_2_MONOMER_3044 or MetaCyc_GHSL_2_MONOMER_3045 or MetaCyc_GHSL_2_MONOMER_3046 or MetaCyc_GHSL_2_MONOMER_3047 or MetaCyc_GHSL_2_MONOMER_3048 or MetaCyc_GHSL_2_MONOMER_3049 or MetaCyc_GHSL_2_MONOMER_3050 or MetaCyc_GHSL_2_MONOMER_3051 or MetaCyc_GHSL_2_MONOMER_3052 or MetaCyc_GHSL_2_MONOMER_3053 or MetaCyc_GHSL_2_MONOMER_3054 or MetaCyc_GHSL_2_MONOMER_3055 or MetaCyc_GHSL_2_MONOMER_3056 or MetaCyc_GHSL_2_MONOMER_3057 or MetaCyc_GHSL_2_MONOMER_3058 or MetaCyc_GHSL_2_MONOMER_3059 or MetaCyc_GHSL_2_MONOMER_3060 or MetaCyc_GHSL_2_MONOMER_3061 or MetaCyc_GHSL_2_MONOMER_3062 or MetaCyc_GHSL_2_MONOMER_3063 or MetaCyc_GHSL_2_MONOMER_3064 or MetaCyc_GHSL_2_MONOMER_3065 or MetaCyc_GHSL_2_MONOMER_3066 or MetaCyc_GHSL_2_MONOMER_3067 or MetaCyc_GHSL_2_MONOMER_3068 or MetaCyc_GHSL_2_MONOMER_3069 or MetaCyc_GHSL_2_MONOMER_3070 or MetaCyc_GHSL_2_MONOMER_3071 or MetaCyc_GHSL_2_MONOMER_3072 or MetaCyc_GHSL_2_MONOMER_3073 or MetaCyc_GHSL_2_MONOMER_3074 or MetaCyc_GHSL_2_MONOMER_3075 or MetaCyc_GHSL_2_MONOMER_3076 or MetaCyc_GHSL_2_MONOMER_3077 or MetaCyc_GHSL_2_MONOMER_3078 or MetaCyc_GHSL_2_MONOMER_3079 or MetaCyc_GHSL_2_MONOMER_3080 or MetaCyc_GHSL_2_MONOMER_3081 or MetaCyc_GHSL_2_MONOMER_3082 or MetaCyc_GHSL_2_MONOMER_3083 or MetaCyc_GHSL_2_MONOMER_3084 or MetaCyc_GHSL_2_MONOMER_3085 or MetaCyc_GHSL_2_MONOMER_3086 or MetaCyc_GHSL_2_MONOMER_3087 or MetaCyc_GHSL_2_MONOMER_3088 or MetaCyc_GHSL_2_MONOMER_3089 or MetaCyc_GHSL_2_MONOMER_3090 or MetaCyc_GHSL_2_MONOMER_3091 or MetaCyc_GHSL_2_MONOMER_3092 or MetaCyc_GHSL_2_MONOMER_3093 or MetaCyc_GHSL_2_MONOMER_3094 or MetaCyc_GHSL_2_MONOMER_3095 or MetaCyc_GHSL_2_MONOMER_3096 or MetaCyc_GHSL_2_MONOMER_3097 or MetaCyc_GHSL_2_MONOMER_3098 or MetaCyc_GHSL_2_MONOMER_3099 or MetaCyc_GHSL_2_MONOMER_3100 or MetaCyc_GHSL_2_MONOMER_3101 or MetaCyc_GHSL_2_MONOMER_3102 or MetaCyc_GHSL_2_MONOMER_3103 or MetaCyc_GHSL_2_MONOMER_3104 or MetaCyc_GHSL_2_MONOMER_3105 or MetaCyc_GHSL_2_MONOMER_3106 or MetaCyc_GHSL_2_MONOMER_3107 or MetaCyc_GHSL_2_MONOMER_3108 or MetaCyc_GHSL_2_MONOMER_3109 or MetaCyc_GHSL_2_MONOMER_3110 or MetaCyc_GHSL_2_MONOMER_3111 or MetaCyc_GHSL_2_MONOMER_3112 or MetaCyc_GHSL_2_MONOMER_3113 or MetaCyc_GHSL_2_MONOMER_3114 or MetaCyc_GHSL_2_MONOMER_3115 or MetaCyc_GHSL_2_MONOMER_3116 or MetaCyc_GHSL_2_MONOMER_3117 or MetaCyc_GHSL_2_MONOMER_3118 or MetaCyc_GHSL_2_MONOMER_3119 or MetaCyc_GHSL_2_MONOMER_3120 or MetaCyc_GHSL_2_MONOMER_3121 or MetaCyc_GHSL_2_MONOMER_3122 or MetaCyc_GHSL_2_MONOMER_3123 or MetaCyc_GHSL_2_MONOMER_3124 or MetaCyc_GHSL_2_MONOMER_3125 or MetaCyc_GHSL_2_MONOMER_3126 or MetaCyc_GHSL_2_MONOMER_3127 or MetaCyc_GHSL_2_MONOMER_3128 or MetaCyc_GHSL_2_MONOMER_3129 or MetaCyc_GHSL_2_MONOMER_3130 or MetaCyc_GHSL_2_MONOMER_3131 or MetaCyc_GHSL_2_MONOMER_3132 or MetaCyc_GHSL_2_MONOMER_3133 or MetaCyc_GHSL_2_MONOMER_3134 or MetaCyc_GHSL_2_MONOMER_3135 or MetaCyc_GHSL_2_MONOMER_3136 or MetaCyc_GHSL_2_MONOMER_3137 or MetaCyc_GHSL_2_MONOMER_3138 or MetaCyc_GHSL_2_MONOMER_3139 or MetaCyc_GHSL_2_MONOMER_3140 or MetaCyc_GHSL_2_MONOMER_3141 or MetaCyc_GHSL_2_MONOMER_3142 or MetaCyc_GHSL_2_MONOMER_3143 or MetaCyc_GHSL_2_MONOMER_3144 or MetaCyc_GHSL_2_MONOMER_3145 or MetaCyc_GHSL_2_MONOMER_3146 or MetaCyc_GHSL_2_MONOMER_3147 or MetaCyc_GHSL_2_MONOMER_3148 or MetaCyc_GHSL_2_MONOMER_3149 or MetaCyc_GHSL_2_MONOMER_3150 or MetaCyc_GHSL_2_MONOMER_3151 or MetaCyc_GHSL_2_MONOMER_3152 or MetaCyc_GHSL_2_MONOMER_3153 or MetaCyc_GHSL_2_MONOMER_3154 or MetaCyc_GHSL_2_MONOMER_3155 or MetaCyc_GHSL_2_MONOMER_3156 or MetaCyc_GHSL_2_MONOMER_3157 or MetaCyc_GHSL_2_MONOMER_3158 or MetaCyc_GHSL_2_MONOMER_3159 or MetaCyc_GHSL_2_MONOMER_3160 or MetaCyc_GHSL_2_MONOMER_3161 or MetaCyc_GHSL_2_MONOMER_3162 or MetaCyc_GHSL_2_MONOMER_3163 or MetaCyc_GHSL_2_MONOMER_3164 or MetaCyc_GHSL_2_MONOMER_3165 or MetaCyc_GHSL_2_MONOMER_3166 or MetaCyc_GHSL_2_MONOMER_3167 or MetaCyc_GHSL_2_MONOMER_3168 or MetaCyc_GHSL_2_MONOMER_3169 or MetaCyc_GHSL_2_MONOMER_3170 or MetaCyc_GHSL_2_MONOMER_3171 or MetaCyc_GHSL_2_MONOMER_3172 or MetaCyc_GHSL_2_MONOMER_3173 or MetaCyc_GHSL_2_MONOMER_3174 or MetaCyc_GHSL_2_MONOMER_3175 or MetaCyc_GHSL_2_MONOMER_3176 or MetaCyc_GHSL_2_MONOMER_3177 or MetaCyc_GHSL_2_MONOMER_3178 or MetaCyc_GHSL_2_MONOMER_3179 or MetaCyc_GHSL_2_MONOMER_3180 or MetaCyc_GHSL_2_MONOMER_3181 or MetaCyc_GHSL_2_MONOMER_3182 or MetaCyc_GHSL_2_MONOMER_3183 or MetaCyc_GHSL_2_MONOMER_3184 or MetaCyc_GHSL_2_MONOMER_3185 or MetaCyc_GHSL_2_MONOMER_3186 or MetaCyc_GHSL_2_MONOMER_3187 or MetaCyc_GHSL_2_MONOMER_3188 or MetaCyc_GHSL_2_MONOMER_3189 or MetaCyc_GHSL_2_MONOMER_3190 or MetaCyc_GHSL_2_MONOMER_3191 or MetaCyc_GHSL_2_MONOMER_3192 or MetaCyc_GHSL_2_MONOMER_3193 or MetaCyc_GHSL_2_MONOMER_3194 or MetaCyc_GHSL_2_MONOMER_3195 or MetaCyc_GHSL_2_MONOMER_3196 or MetaCyc_GHSL_2_MONOMER_3197 or MetaCyc_GHSL_2_MONOMER_3198 or MetaCyc_GHSL_2_MONOMER_3199 or MetaCyc_GHSL_2_MONOMER_3200 or MetaCyc_GHSL_2_MONOMER_3201 or MetaCyc_GHSL_2_MONOMER_3202 or MetaCyc_GHSL_2_MONOMER_3203 or MetaCyc_GHSL_2_MONOMER_3204 or MetaCyc_GHSL_2_MONOMER_3205 or MetaCyc_GHSL_2_MONOMER_3206 or MetaCyc_GHSL_2_MONOMER_3207 or MetaCyc_GHSL_2_MONOMER_3208 or MetaCyc_GHSL_2_MONOMER_3209 or MetaCyc_GHSL_2_MONOMER_3210 or MetaCyc_GHSL_2_MONOMER_3211 or MetaCyc_GHSL_2_MONOMER_3212 or MetaCyc_GHSL_2_MONOMER_3213 or MetaCyc_GHSL_2_MONOMER_3214 or MetaCyc_GHSL_2_MONOMER_3215 or MetaCyc_GHSL_2_MONOMER_3216 or MetaCyc_GHSL_2_MONOMER_3217 or MetaCyc_GHSL_2_MONOMER_3218 or MetaCyc_GHSL_2_MONOMER_3219 or MetaCyc_GHSL_2_MONOMER_3220 or MetaCyc_GHSL_2_MONOMER_3221 or MetaCyc_GHSL_2_MONOMER_3222 or MetaCyc_GHSL_2_MONOMER_3223 or MetaCyc_GHSL_2_MONOMER_3224 or MetaCyc_GHSL_2_MONOMER_3225 or MetaCyc_GHSL_2_MONOMER_3226 or MetaCyc_GHSL_2_MONOMER_3227 or MetaCyc_GHSL_2_MONOMER_3228 or MetaCyc_GHSL_2_MONOMER_3229 or MetaCyc_GHSL_2_MONOMER_3230 or MetaCyc_GHSL_2_MONOMER_3231 or MetaCyc_GHSL_2_MONOMER_3232 or MetaCyc_GHSL_2_MONOMER_3233 or MetaCyc_GHSL_2_MONOMER_3234 or MetaCyc_GHSL_2_MONOMER_3235 or MetaCyc_GHSL_2_MONOMER_3236 or MetaCyc_GHSL_2_MONOMER_3237 or MetaCyc_GHSL_2_MONOMER_3238 or MetaCyc_GHSL_2_MONOMER_3239 or MetaCyc_GHSL_2_MONOMER_3240 or MetaCyc_GHSL_2_MONOMER_3241 or MetaCyc_GHSL_2_MONOMER_3242 or MetaCyc_GHSL_2_MONOMER_3243 or MetaCyc_GHSL_2_MONOMER_3244 or MetaCyc_GHSL_2_MONOMER_3245 or MetaCyc_GHSL_2_MONOMER_3246 or MetaCyc_GHSL_2_MONOMER_3247 or MetaCyc_GHSL_2_MONOMER_3248 or MetaCyc_GHSL_2_MONOMER_3249 or MetaCyc_GHSL_2_MONOMER_3250 or MetaCyc_GHSL_2_MONOMER_3251 or MetaCyc_GHSL_2_MONOMER_3252 or MetaCyc_GHSL_2_MONOMER_3253 or MetaCyc_GHSL_2_MONOMER_3254 or MetaCyc_GHSL_2_MONOMER_3255 or MetaCyc_GHSL_2_MONOMER_3256 or MetaCyc_GHSL_2_MONOMER_3257 or MetaCyc_GHSL_2_MONOMER_3258 or MetaCyc_GHSL_2_MONOMER_3259 or MetaCyc_GHSL_2_MONOMER_3260 or MetaCyc_GHSL_2_MONOMER_3261 or MetaCyc_GHSL_2_MONOMER_3262 or MetaCyc_GHSL_2_MONOMER_3263 or MetaCyc_GHSL_2_MONOMER_3264 or MetaCyc_GHSL_2_MONOMER_3265 or MetaCyc_GHSL_2_MONOMER_3266 or MetaCyc_GHSL_2_MONOMER_3267 or MetaCyc_GHSL_2_MONOMER_3268 or MetaCyc_GHSL_2_MONOMER_3269 or MetaCyc_GHSL_2_MONOMER_3270 or MetaCyc_GHSL_2_MONOMER_3271 or MetaCyc_GHSL_2_MONOMER_3272 or MetaCyc_GHSL_2_MONOMER_3273 or MetaCyc_GHSL_2_MONOMER_3274 or MetaCyc_GHSL_2_MONOMER_3275 or MetaCyc_GHSL_2_MONOMER_3276 or MetaCyc_GHSL_2_MONOMER_3277 or MetaCyc_GHSL_2_MONOMER_3278 or MetaCyc_GHSL_2_MONOMER_3279 or MetaCyc_GHSL_2_MONOMER_3280 or MetaCyc_GHSL_2_MONOMER_3281 or MetaCyc_GHSL_2_MONOMER_3282 or MetaCyc_GHSL_2_MONOMER_3283 or MetaCyc_GHSL_2_MONOMER_3284 or MetaCyc_GHSL_2_MONOMER_3285 or MetaCyc_GHSL_2_MONOMER_3286 or MetaCyc_GHSL_2_MONOMER_3287 or MetaCyc_GHSL_2_MONOMER_3288 or MetaCyc_GHSL_2_MONOMER_3289 or MetaCyc_GHSL_2_MONOMER_3290 or MetaCyc_GHSL_2_MONOMER_3291 or MetaCyc_GHSL_2_MONOMER_3292 or MetaCyc_GHSL_2_MONOMER_3293 or MetaCyc_GHSL_2_MONOMER_3294 or MetaCyc_GHSL_2_MONOMER_3295 or MetaCyc_GHSL_2_MONOMER_3296 or MetaCyc_GHSL_2_MONOMER_3297 or MetaCyc_GHSL_2_MONOMER_3298 or MetaCyc_GHSL_2_MONOMER_3299 or MetaCyc_GHSL_2_MONOMER_3300 or MetaCyc_GHSL_2_MONOMER_3301 or MetaCyc_GHSL_2_MONOMER_3302 or MetaCyc_GHSL_2_MONOMER_3303 or MetaCyc_GHSL_2_MONOMER_3304 or MetaCyc_GHSL_2_MONOMER_3305 or MetaCyc_GHSL_2_MONOMER_3306 or MetaCyc_GHSL_2_MONOMER_3307 or MetaCyc_GHSL_2_MONOMER_3308 or MetaCyc_GHSL_2_MONOMER_3309 or MetaCyc_GHSL_2_MONOMER_3310 or MetaCyc_GHSL_2_MONOMER_3311 or MetaCyc_GHSL_2_MONOMER_3312 or MetaCyc_GHSL_2_MONOMER_3313 or MetaCyc_GHSL_2_MONOMER_3314 or MetaCyc_GHSL_2_MONOMER_3315 or MetaCyc_GHSL_2_MONOMER_3316 or MetaCyc_GHSL_2_MONOMER_3317 or MetaCyc_GHSL_2_MONOMER_3318 or MetaCyc_GHSL_2_MONOMER_3319 or MetaCyc_GHSL_2_MONOMER_3320 or MetaCyc_GHSL_2_MONOMER_3321 or MetaCyc_GHSL_2_MONOMER_3322 or MetaCyc_GHSL_2_MONOMER_3323 or MetaCyc_GHSL_2_MONOMER_3324 or MetaCyc_GHSL_2_MONOMER_3325 or MetaCyc_GHSL_2_MONOMER_3326 or MetaCyc_GHSL_2_MONOMER_3327 or MetaCyc_GHSL_2_MONOMER_3328 or MetaCyc_GHSL_2_MONOMER_3329 or MetaCyc_GHSL_2_MONOMER_3330 or MetaCyc_GHSL_2_MONOMER_3331 or MetaCyc_GHSL_2_MONOMER_3332 or MetaCyc_GHSL_2_MONOMER_3333 or MetaCyc_GHSL_2_MONOMER_3334 or MetaCyc_GHSL_2_MONOMER_3335 or MetaCyc_GHSL_2_MONOMER_3336 or MetaCyc_GHSL_2_MONOMER_3337 or MetaCyc_GHSL_2_MONOMER_3338